Pyrimidine catabolism in Bacillus cereus VD115
Subsystem of AGORA2 Bacillus cereus VD115, a genome-scale metabolic model of Bacillus cereus VD115, version 2.01. It holds 21 reactions and 39 genes.

1. ATP:2-deoxy-5-hydroxymethylcytidine-5-diphosphate phosphotransferase
   2-Deoxy-5-hydroxymethylcytidine-5-diphosphate + ATP <-> 2-Deoxy-5-hydroxymethylcytidine-5-triphosphate + ADP  (cytosol)
   Genes: WP_000415890.1

2. Cytosine Deaminase, EC 3.5.4.1
   cytosine + H2O + H+ -> Ammonium + uracil  (cytosol)
   Genes: IIO_RS02215

3. Pyrimidine-Nucleoside Phosphorylase (Uracil), EC 2.4.2.2, 2.4.2.3
   phosphate + Uridine <-> alpha-D-Ribose 1-phosphate + uracil  (cytosol)
   Genes: IIO_RS15995 or WP_001243091.1 or IIO_RS04435 or WP_002175794.1

4. pyrimidine nucleoside phosphorylase cytosine, EC 2.4.2.2
   cytosine + alpha-D-Ribose 1-phosphate <-> Cytidine + phosphate  (cytosol)
   Genes: WP_002175794.1 or IIO_RS04435 or WP_001243091.1 or IIO_RS15995

5. Cytidine Deaminase, EC 3.5.4.5
   Cytidine + H2O + H+ -> Ammonium + Uridine  (cytosol)
   Genes: (WP_001086291.1 or IIO_RS03365 or WP_000358537.1 or IIO_RS15990) or IIO_RS03960

6. dCTP aminohydrolase (dUMP-forming)
   dCTP + 2 H2O -> dUMP + Ammonium + Diphosphate  (cytosol)
   Genes: WP_001086291.1 or IIO_RS03365 or WP_000358537.1 or IIO_RS15990

7. 5-Nucleotidase (dUMP), EC 3.1.3.5, 3.1.3.89
   dUMP + H2O -> Deoxyuridine + phosphate  (cytosol)
   Genes: IIO_RS24480 or IIO_RS04360 or IIO_RS09420

8. NAD dependent dihydoorotic acid dehydrogenase
   (S)-dihydroorotate + NAD+ -> H+ + NADH + Orotate  (cytosol)
   Genes: 1053230.3.1176_10.peg or 1053230.3.1177_11.peg

9. Dihydropyrimidinase (5, 6-Dihydrouracil), EC 3.5.2.2
   5,6-dihydrouracil + H2O -> N-carbamoyl-beta-alaninate + H+  (cytosol)
   Genes: IIO_RS23815 or IIO_RS08175 or IIO_RS11305 or IIO_RS13905

10. DUTP Diphosphatase, EC 3.6.1.-, 3.6.1.23, 3.6.1.9
   dUTP + H2O -> dUMP + H+ + Diphosphate  (cytosol)
   Genes: (IIO_RS25260 or WP_000365752.1 or IIO_RS30720 or IIO_RS24860 or WP_001053382.1 or WP_000776948.1 or WP_001247784.1 or IIO_RS31035) or (IIO_RS11395 or IIO_RS18140 or IIO_RS29670 or IIO_RS26810 or WP_001110149.1 or WP_000796246.1 or WP_001279968.1)

11. 5-Methylcytosine aminohydrolase, EC 3.5.4.1
   5-Methylcytosine + H2O + H+ -> Ammonium + Thymine  (cytosol)
   Genes: IIO_RS02215

12. 5, 6-Dihydrothymine:NAD+ Oxidoreductase, EC 1.3.1.1
   H+ + NADH + Thymine -> 5,6-dihydrothymine + NAD+  (cytosol)
   Genes: IIO_RS10175 or WP_000335166.1

13. Dihydropyrimidinase (Dihydrothymine), EC 3.5.2.2
   5,6-dihydrothymine + H2O -> 3-Ureidoisobutyrate + H+  (cytosol)
   Genes: IIO_RS08175 or IIO_RS23815 or IIO_RS13905 or IIO_RS11305

14. 5-Nucleotidase (UMP), EC 3.1.3.5
   H2O + UMP -> phosphate + Uridine  (cytosol)
   Genes: IIO_RS24480 or IIO_RS09420 or IIO_RS04360

15. 5-Nucleotidase (CMP), EC 3.1.3.5, 3.1.3.91
   CMP + H2O -> Cytidine + phosphate  (cytosol)
   Genes: IIO_RS24480 or IIO_RS04360 or IIO_RS09420

16. 5-Nucleotidase (dTMP), EC 3.1.3.35, 3.1.3.5, 3.1.3.89
   dTMP + H2O -> phosphate + Thymidine  (cytosol)
   Genes: IIO_RS24480 or IIO_RS09420 or IIO_RS04360

17. 5, 6-Dihydrouracil:NAD+ Oxidoreductase, EC 1.3.1.1
   5,6-dihydrouracil + NAD+ -> H+ + NADH + uracil  (cytosol)
   Genes: WP_000335166.1 or IIO_RS10175

18. dCMP deaminase irreversible
   dCMP + H2O + H+ -> dUMP + Ammonium  (cytosol)
   Genes: IIO_RS03240

19. Deoxycytidine Deaminase, EC 3.5.4.5
   Deoxycytidine + H2O + H+ -> Deoxyuridine + Ammonium  (cytosol)
   Genes: (WP_000358537.1 or IIO_RS03365 or WP_001086291.1 or IIO_RS15990) or IIO_RS03960

20. 5-Nucleotidase (dCMP), EC 3.1.3.5, 3.1.3.89
   dCMP + H2O -> Deoxycytidine + phosphate  (cytosol)
   Genes: IIO_RS04360 or IIO_RS09420 or IIO_RS24480

21. ATP:Deoxycitidine 5-Phosphotransferase, EC 2.7.1.74
   ATP + Deoxycytidine -> ADP + dCMP + H+  (cytosol)
   Genes: WP_001053585.1